blankName (saracardoso/Metabolic_Models): Transport reactions (part 12 of 21)
Organism: Homo sapiens
4034 reactions and 586 genes.

2118. MAR04535
   CMP-N-acetylneuraminate [cytosol] <-> CMP-N-acetylneuraminate [nucleus]
   Genes: SLC35A1

2119. MAR04893
   H2O [cytosol] <-> H2O [nucleus]

2120. MAR04904
   O2 [cytosol] <-> O2 [nucleus]

2121. MAR04916
   CoA [cytosol] <-> CoA [nucleus]
   Evidence: PMID 14598172

2122. MAR05422
   PPi [cytosol] <-> PPi [nucleus]

2123. MAR05423
   CTP [cytosol] <-> CTP [nucleus]

2124. MAR06617
   thioredoxin [cytosol] <-> thioredoxin [nucleus]

2125. MAR06619
   oxidized thioredoxin [cytosol] <-> oxidized thioredoxin [nucleus]

2126. MAR07653
   5-pp-inspP5 [cytosol] -> 5-pp-inspP5 [nucleus] Closed in the default model.

2127. MAR07664
   biocytin [cytosol] <-> biocytin [nucleus]

2128. MAR07712
   AMP [cytosol] <-> AMP [nucleus]

2129. MAR07763
   H2O2 [cytosol] <-> H2O2 [nucleus]

2130. MAR07764
   Pi [cytosol] <-> Pi [nucleus]

2131. MAR07765
   SAM [cytosol] <-> SAM [nucleus]

2132. MAR07767
   SAH [cytosol] <-> SAH [nucleus]

2133. MAR07773
   NAD+ [cytosol] <-> NAD+ [nucleus]

2134. MAR07786
   ATP [cytosol] <-> ATP [nucleus]

2135. MAR07792
   GTP [cytosol] <-> GTP [nucleus]

2136. MAR07795
   ITP [cytosol] <-> ITP [nucleus]

2137. MAR07796
   UTP [cytosol] <-> UTP [nucleus]
   Genes: (NUP160 and NUP133 and NUP37 and NUP98 and NUP107 and NUP43 and NUP85) or NUP50 or NUP188 or NUP93 or NUP88 or NUP155 or NUP153 or NUP214 or NUP210 or NUP42 or NUP54 or NUP58 or NUP210L or RANBP2 or NUP205 or NUP35 or NUP62CL or NUP62 or LENG9

2138. MAR07855
   dITP [cytosol] <-> dITP [nucleus]

2139. MAR07857
   dTTP [cytosol] -> dTTP [nucleus] Closed in the default model.

2140. MAR07860
   dCTP [cytosol] <-> dCTP [nucleus]

2141. MAR07877
   dIDP [cytosol] <-> dIDP [nucleus]

2142. MAR08024
   [protein]-L-lysine [cytosol] -> [protein]-L-lysine [nucleus] Closed in the default model.

2143. MAR08028
   [protein]-N6,N6,N6-trimethyl-L-lysine [nucleus] -> [protein]-N6,N6,N6-trimethyl-L-lysine [endoplasmic reticulum]

2144. MAR08082
   cGMP [cytosol] -> cGMP [nucleus] Closed in the default model.

2145. MAR08412
   O2- [cytosol] <-> O2- [nucleus]

2146. MAR08639
   DNA [cytosol] <-> DNA [nucleus]
   Genes: NUP160 and TPR and NDC1 and NUP133 and NUP37 and SEH1L and NUP50 and AAAS and NUP188 and RAE1 and NUP93 and NUP88 and NUP98 and NUP107 and NUP155 and GLE1 and NUP43 and NUP153 and NUP85 and NUP214 and NUP210 and NUP42 and NUP54 and NUP58 and RANBP2 and AHCTF1 and NUP205 and SEC13 and DDX19B and NUP35 and POM121 and NUP62

2147. MAR08789
   nicotinamide D-ribonucleotide [cytosol] -> nicotinamide D-ribonucleotide [nucleus] Closed in the default model.

2148. MAR08837
   phosphatidylinositol-4,5-bisphosphate [cytosol] -> phosphatidylinositol-4,5-bisphosphate [nucleus] Closed in the default model.

2149. MAR08838
   1-phosphatidyl-1D-myo-inositol-4-phosphate [cytosol] <-> 1-phosphatidyl-1D-myo-inositol-4-phosphate [nucleus]

2150. MAR08839
   1D-myo-inositol-1,3,4,5,6-pentakisphosphate [cytosol] <-> 1D-myo-inositol-1,3,4,5,6-pentakisphosphate [nucleus]

2151. MAR08840
   1D-myo-inositol-1,3,4,6-tetrakisphosphate [cytosol] <-> 1D-myo-inositol-1,3,4,6-tetrakisphosphate [nucleus]

2152. MAR08841
   1D-myo-inositol-1,4-bisphosphate [cytosol] <-> 1D-myo-inositol-1,4-bisphosphate [nucleus]

2153. MAR08842
   inositol-1-phosphate [cytosol] <-> inositol-1-phosphate [nucleus]

2154. MAR08843
   myo-inositol-hexakisphosphate [cytosol] -> myo-inositol-hexakisphosphate [nucleus] Closed in the default model.

2155. MAR08844
   1D-myo-inositol-bisdiphosphate-tetrakisphosphate [cytosol] -> 1D-myo-inositol-bisdiphosphate-tetrakisphosphate [nucleus] Closed in the default model.

2156. MAR08845
   triphosphate [cytosol] <-> triphosphate [nucleus]

2157. MAR08909
   IDP [cytosol] <-> IDP [nucleus]

2158. MAR09673
   tetrahydrobiopterin [nucleus] <-> tetrahydrobiopterin [cytosol]

2159. Transport of 5,6,7,8-Tetrahydrobiopterin (MAR10489)
   tetrahydrobiopterin [cytosol] <-> tetrahydrobiopterin [extracellular]
   Evidence: PMID 24870542

2160. MAR09674
   1,2-diacylglycerol-LD-TAG pool [nucleus] -> 1,2-diacylglycerol-LD-TAG pool [cytosol] Closed in the default model.

2161. Diacylglycerol Transport (MAR00142), EC 2.7.1.107
   1,2-diacylglycerol-LD-TAG pool [extracellular] <-> 1,2-diacylglycerol-LD-TAG pool [cytosol]

2162. MAR00769
   glucosylceramide pool [cytosol] -> glucosylceramide pool [lysosome] Closed in the default model.

2163. MAR00791
   D-galactosyl-N-acylsphingosine [cytosol] <-> D-galactosyl-N-acylsphingosine [lysosome]

2164. MAR00796
   SM pool [cytosol] <-> SM pool [lysosome]

2165. MAR05249
   SM pool [lysosome] -> SM pool [endoplasmic reticulum] Closed in the default model.

2166. MAR00798
   sphingosine [cytosol] <-> sphingosine [lysosome]

2167. MAR00802
   globotriaosylceramide [cytosol] <-> globotriaosylceramide [lysosome]

2168. MAR00831
   GM1 [cytosol] -> GM1 [lysosome] Closed in the default model.

2169. MAR00913
   psychosine [cytosol] <-> psychosine [lysosome]

2170. MAR00929
   PAPS [cytosol] -> PAPS [lysosome] Closed in the default model.

2171. MAR02087
   4-hydroxy-17beta-estradiol [cytosol] -> 4-hydroxy-17beta-estradiol [lysosome] Closed in the default model.

2172. MAR02090
   17beta-estradiol-3,4-semiquinone [cytosol] -> 17beta-estradiol-3,4-semiquinone [lysosome] Closed in the default model.

2173. MAR02101
   17beta-estradiol-2,3-semiquinone [cytosol] <-> 17beta-estradiol-2,3-semiquinone [lysosome]

2174. MAR03987
   chitobiose [extracellular] -> chitobiose [lysosome]
   Evidence: PMID 17267599

2175. MAR04887
   H2O [cytosol] -> H2O [lysosome]
   Evidence: PMID 3888072, 4684694

2176. MAR04907
   ADP [lysosome] + ATP [cytosol] -> ADP [cytosol] + ATP [lysosome]
   Genes: NME1-NME2 or NME3 or NME4 or NME5 or NME7 or AK9 or NME6 or NME1 or NME2
   Evidence: PMID 1459, 18406340, 8132483, 14598172

2177. MAR04962
   N-acetylglucosamine [lysosome] -> N-acetylglucosamine [cytosol]
   Evidence: PMID 3988731, 6706970, 7050120

2178. MAR04960
   N-acetylglucosamine [cytosol] -> N-acetylglucosamine [endoplasmic reticulum]
   Evidence: PMID 3988731, 6706970, 7050120 Closed in the default model.

2179. MAR05047
   Pi [lysosome] -> Pi [cytosol]
   Genes: SLC25A19
   Evidence: PMID 8691743

2180. MAR05048
   arginine [lysosome] -> arginine [cytosol]
   Genes: SLC36A1
   Evidence: PMID 17466261, 7718542, 10049700, 10072483, 10391915, 10574970, 11004451, 11311135, 11389679, 11557028, 11564694, 11742812, 11827462, 12117417, 12824232, 14574404, 14770310, 7690540, 9751058, 9759917, 12883891, 16288981, 1904693, 4424190, 6432599, 9868191, 15465786, 16082501

2181. MAR05049
   asparagine [lysosome] -> asparagine [cytosol]
   Genes: SLC36A1
   Evidence: PMID 11452978

2182. MAR05050
   aspartate [lysosome] -> aspartate [cytosol]
   Genes: SLC36A1

2183. MAR05051
   cysteine [lysosome] -> cysteine [cytosol]
   Genes: SLC36A1
   Evidence: PMID 911815

2184. MAR05052
   glutamine [lysosome] -> glutamine [cytosol]
   Genes: SLC36A1
   Evidence: PMID 11311135, 11742806, 15280038, 16785209, 9829974

2185. MAR05053
   glycine [lysosome] -> glycine [cytosol]
   Genes: SLC36A1
   Evidence: PMID 16171773, 911815 Closed in the default model.

2186. MAR05054
   histidine [lysosome] -> histidine [cytosol]
   Genes: SLC36A1
   Evidence: PMID 14770310, 11004451, 15465786, 16082501, 17466261, 7718542, 10049700, 10072483, 10391915, 10574970, 11311135, 11389679, 11557028, 11564694, 11742812, 11827462, 12117417, 12824232, 14574404, 7690540, 9751058, 9759917, 12883891, 16288981, 1904693, 4424190, 6432599, 9868191 Closed in the default model.

2187. MAR05055
   leucine [lysosome] -> leucine [cytosol]
   Genes: SLC36A1
   Evidence: PMID 911815, 12930836, 16288981

2188. MAR05056
   lysine [lysosome] -> lysine [cytosol]
   Genes: SLC36A1
   Evidence: PMID 17466261, 7718542, 10049700, 10072483, 10391915, 10574970, 11004451, 11311135, 11389679, 11557028, 11564694, 11742812, 11827462, 12117417, 12824232, 14574404, 14770310, 7690540, 9751058, 9759917, 12883891, 16288981, 1904693, 4424190, 6432599, 9868191, 15465786, 16082501

2189. MAR05057
   methionine [lysosome] -> methionine [cytosol]
   Genes: SLC36A1
   Evidence: PMID 12930836, 16288981, 911815, 10049700, 10574970, 11389679, 11557028, 11564694, 12824232, 14574404

2190. MAR05058
   phenylalanine [lysosome] -> phenylalanine [cytosol]
   Genes: SLC36A1
   Evidence: PMID 10049700, 10574970, 11389679, 11557028, 11564694, 12824232, 14574404

2191. MAR05059
   proline [lysosome] -> proline [cytosol]
   Genes: SLC36A1
   Evidence: PMID 11004451, 911815 Closed in the default model.

2192. MAR05060
   serine [lysosome] -> serine [cytosol]
   Genes: SLC36A1
   Evidence: PMID 11004451, 911815

2193. MAR05061
   tryptophan [lysosome] -> tryptophan [cytosol]
   Genes: SLC36A1

2194. MAR05062
   tyrosine [lysosome] -> tyrosine [cytosol]
   Genes: OCA2 or SLC36A1
   Evidence: PMID 12930836, 16288981, 911815, 10049700, 10574970, 11389679, 11557028, 11564694, 12824232, 14574404

2195. MAR05063
   valine [lysosome] -> valine [cytosol]
   Genes: SLC36A1

2196. MAR05064
   alanine [lysosome] -> alanine [cytosol]
   Genes: SLC36A1
   Evidence: PMID 4684694, 911815 Closed in the default model.

2197. MAR05065
   isoleucine [lysosome] -> isoleucine [cytosol]
   Genes: SLC36A1
   Evidence: PMID 11004451, 11078698, 11311135, 11742806, 16785209, 911815

2198. MAR05066
   threonine [lysosome] -> threonine [cytosol]
   Genes: SLC36A1
   Evidence: PMID 911815

2199. MAR05067
   glutamate [lysosome] -> glutamate [cytosol]
   Genes: SLC36A1

2200. MAR05226
   GM2A [cytosol] -> GM2A [lysosome] Closed in the default model.

2201. MAR05228
   apocytochrome-C [cytosol] -> apocytochrome-C [lysosome] Closed in the default model.

2202. MAR05230
   LPL [cytosol] -> LPL [lysosome] Closed in the default model.

2203. MAR07199
   [protein]-L-serine [cytosol] -> [protein]-L-serine [lysosome] Closed in the default model.

2204. MAR07198
   [protein]-L-serine [lysosome] <-> [protein]-L-serine [endoplasmic reticulum]

2205. MAR07432
   [protein]-L-serine [Golgi apparatus] <-> [protein]-L-serine [lysosome]

2206. MAR07252
   D-xylose [lysosome] -> D-xylose [cytosol]

2207. MAR08867
   D-xylose [cytosol] <-> D-xylose [extracellular]
   Genes: SLC2A3

2208. MAR07283
   [protein]-L-asparagine [cytosol] <-> [protein]-L-asparagine [lysosome]

2209. MAR07284
   [protein]-L-asparagine [lysosome] <-> [protein]-L-asparagine [endoplasmic reticulum]

2210. MAR07430
   mannose [lysosome] -> mannose [cytosol]

2211. MAR04973
   mannose [cytosol] <-> mannose [extracellular]
   Genes: SLC2A3 or SLC2A1 or SLC2A2
   Evidence: PMID 12750891

2212. MAR04975
   mannose [extracellular] + Na+ [extracellular] -> mannose [cytosol] + Na+ [cytosol]
   Genes: SLC5A9 Closed in the default model.

2213. MAR07470
   UDP-N-acetyl-D-galactosamine [cytosol] <-> UDP-N-acetyl-D-galactosamine [lysosome]

2214. MAR07711
   AMP [cytosol] <-> AMP [lysosome]

2215. MAR07720
   CMP [cytosol] <-> CMP [lysosome]

2216. MAR07724
   dTMP [cytosol] <-> dTMP [lysosome]

2217. MAR07730
   CoA [cytosol] <-> CoA [lysosome]

2218. MAR07732
   dephospho-CoA [cytosol] <-> dephospho-CoA [lysosome]

2219. MAR07762
   H2O2 [cytosol] <-> H2O2 [lysosome]

2220. MAR07799
   ATP [cytosol] + 3 H+ [cytosol] + H2O [cytosol] -> ADP [cytosol] + 4 H+ [lysosome] + Pi [cytosol]
   Genes: ATP6V0A1 or ATP6V1H or ATP6AP1 or ATP6V0A4 or TCIRG1 or ATP6V0B or ATP6V0D2 or ATP6V0D1 or ATP6V0A2 or ATP6V0C Closed in the default model.

2221. MAR07907
   de-Fuc form of PA6 [extracellular] -> de-Fuc form of PA6 [lysosome] Closed in the default model.

2222. MAR07927
   10-formyl-THF [cytosol] <-> 10-formyl-THF [lysosome]

2223. MAR08118
   pentaglutamyl-folate(DHF) [cytosol] -> pentaglutamyl-folate(DHF) [lysosome] Closed in the default model.

2224. MAR08131
   dihydrofolate [cytosol] <-> dihydrofolate [lysosome]

2225. MAR08196
   beta-GalNAc-globoside [cytosol] -> beta-GalNAc-globoside [lysosome] Closed in the default model.

2226. MAR08200
   alpha-GalNAc-globoside [cytosol] <-> alpha-GalNAc-globoside [lysosome]

2227. MAR08203
   globoside [cytosol] -> globoside [lysosome] Closed in the default model.

2228. MAR08208
   sulfatide galactocerebroside [cytosol] <-> sulfatide galactocerebroside [lysosome]

2229. MAR08216
   digalactosylceramide [cytosol] <-> digalactosylceramide [lysosome]

2230. MAR08370
   N-acetylgalactosamine [lysosome] -> N-acetylgalactosamine [cytosol]

2231. MAR08193
   N-acetylgalactosamine [cytosol] -> N-acetylgalactosamine [Golgi apparatus] Closed in the default model.

2232. N-Acetylgalactosamine Export (MAR11322)
   N-acetylgalactosamine [cytosol] -> N-acetylgalactosamine [extracellular]
   Evidence: PMID 25901891 Closed in the default model.

2233. MAR08588
   maltose [cytosol] -> maltose [lysosome] Closed in the default model.

2234. MAR08590
   maltotriose [cytosol] -> maltotriose [lysosome] Closed in the default model.

2235. MAR08753
   methanol [cytosol] -> methanol [lysosome] Closed in the default model.

2236. MAR08765
   galactose [lysosome] -> galactose [cytosol]

2237. MAR04858
   galactose [cytosol] -> galactose [extracellular]
   Genes: SLC2A3 or SLC2A1 or SLC2A8 or SLC2A2 or SLC2A10
   Evidence: PMID 11780753, 11882499, 12750891, 16669350, 1701966, 3399500 Closed in the default model.

2238. MAR08876
   galactose [extracellular] + Na+ [extracellular] -> galactose [cytosol] + Na+ [cytosol]
   Genes: SLC5A9 Closed in the default model.

2239. MAR08877
   galactose [extracellular] + 2 Na+ [extracellular] -> galactose [cytosol] + 2 Na+ [cytosol]
   Genes: SLC5A1 Closed in the default model.

2240. Transport of D-Galactose from Extracellular Space to Cytosol of Mucosal Cells in Small Intestine (MAR06894)
   ATP [cytosol] + galactose [extracellular] + H2O [cytosol] + 2 Na+ [extracellular] -> ADP [cytosol] + galactose [cytosol] + H+ [cytosol] + 2 Na+ [cytosol] + Pi [cytosol]
   Genes: SLC5A1
   Evidence: PMID 20522896, 14642859 Closed in the default model.

2241. D-Galactose Transport via Proton Symport (MAR11410), EC 2.4.1.92
   galactose [extracellular] + 2 H+ [extracellular] -> galactose [cytosol] + 2 H+ [cytosol]
   Genes: SLC5A1
   Evidence: PMID 11024018, 11034615, 12748858, 2490366, 8063771 Closed in the default model.

2242. MAR08858
   UDP [cytosol] <-> UDP [lysosome]

2243. MAR08875
   6-deoxy-L-galactose [lysosome] -> 6-deoxy-L-galactose [cytosol]

2244. MAR08885
   glucose [lysosome] -> glucose [cytosol]

2245. MAR05029
   glucose [cytosol] -> glucose [extracellular]
   Genes: SLC2A3 or SLC2A9 or SLC2A1 or SLC2A11 or SLC2A8 or SLC5A2 or SLC2A5 or SLC2A12 or SLC2A6 or SLC2A2 or SLC2A14 or SLC2A4 or SLC2A7 or SLC2A10
   Evidence: PMID 11780753, 11780754, 11882499, 16314530, 16669350, 9770484 Closed in the default model.

2246. MAR05450
   glucose [extracellular] + Na+ [extracellular] -> glucose [cytosol] + Na+ [cytosol]
   Genes: SLC5A9 or SLC5A2 or SLC5A12 or SLC5A10 or SLC5A11
   Evidence: PMID 12748858 Closed in the default model.

2247. MAR07675
   glucose [cytosol] <-> glucose [Golgi apparatus]
   Genes: SLC2A1

2248. MAR05027
   glucose [cytosol] <-> glucose [endoplasmic reticulum]
   Genes: SLC2A1
   Evidence: PMID 11780753, 11780754, 11882499, 16314530, 16669350, 9770484

2249. Glucose Transport via Membrane Vesicle (MAR01377), EC 3.2.1.31
   glucose [endoplasmic reticulum] -> glucose [extracellular]
   Evidence: PMID 11882499 Closed in the default model.

2250. MAR08884
   glucose [extracellular] + 2 Na+ [extracellular] -> glucose [cytosol] + 2 Na+ [cytosol]
   Genes: SLC5A1 Closed in the default model.

2251. Transport of D-Glucose  via Proton Symport (MAR01378), EC 3.2.1.50
   glucose [extracellular] + 2 H+ [extracellular] -> glucose [cytosol] + 2 H+ [cytosol]
   Genes: SLC5A1
   Evidence: PMID 11024018, 11034615, 12748858, 2490366, 8063771 Closed in the default model.

2252. Transport of D-Glucose from Extracellular Space to Cytosol of Mucosal Cells in Small Intestine (MAR06895)
   ATP [cytosol] + glucose [extracellular] + H2O [cytosol] + 2 Na+ [extracellular] -> ADP [cytosol] + glucose [cytosol] + H+ [cytosol] + 2 Na+ [cytosol] + Pi [cytosol]
   Genes: SLC5A1
   Evidence: PMID 20522896, 14642859 Closed in the default model.

2253. MAR08908
   H+ [cytosol] + L-iduronic acid [cytosol] <-> H+ [lysosome] + L-iduronic acid [lysosome]
   Genes: SLC17A5

2254. MAR09672
   fatty acid pool [lysosome] -> fatty acid pool [cytosol]

2255. MAR08720
   fatty acid pool [cytosol] -> fatty acid pool [extracellular] Closed in the default model.

2256. fatty acid pool transport (Cytosol to Peroxisome) (MAR10039)
   fatty acid pool [cytosol] <-> fatty acid pool [peroxisome]

2257. MAR00612
   CDP-diacylglycerol-LD-PI pool [lysosome] -> CDP-diacylglycerol-LD-PI pool [endoplasmic reticulum]

2258. MAR04961
   N-acetylglucosamine [lysosome] -> N-acetylglucosamine [endoplasmic reticulum]
   Evidence: PMID 3988731, 6706970, 7050120 Closed in the default model.

2259. MAR05250
   PI pool [lysosome] -> PI pool [endoplasmic reticulum] Closed in the default model.

2260. MAR05251
   PC-LD pool [lysosome] -> PC-LD pool [endoplasmic reticulum]

2261. MAR00461
   PC-LD pool [cytosol] <-> PC-LD pool [endoplasmic reticulum]
   Genes: PCTP

2262. MAR05252
   PE-LD pool [lysosome] -> PE-LD pool [endoplasmic reticulum]

2263. Transport of Lysophosphatidylethanolamine (MAR07178)
   2 PE-LD pool [cytosol] <-> 2 PE-LD pool [endoplasmic reticulum]
   Genes: FABP1
   Evidence: PMID 9555061, 18511927, 9054409, 9082452, 19019918

2264. MAR05253
   PS-LD pool [lysosome] -> PS-LD pool [endoplasmic reticulum] Closed in the default model.

2265. MAR05255
   2-lysolecithin pool [lysosome] -> 2-lysolecithin pool [endoplasmic reticulum]

2266. MAR00462
   2-lysolecithin pool [cytosol] <-> 2-lysolecithin pool [endoplasmic reticulum]

2267. MAR09738
   (10Z)-heptadecenoic acid [lysosome] -> (10Z)-heptadecenoic acid [cytosol]

2268. MAR09739
   (11Z,14Z)-eicosadienoic acid [lysosome] -> (11Z,14Z)-eicosadienoic acid [cytosol]

2269. MAR09740
   (11Z,14Z,17Z)-eicosatrienoic acid [lysosome] -> (11Z,14Z,17Z)-eicosatrienoic acid [cytosol]

2270. MAR09741
   (13Z)-eicosenoic acid [lysosome] -> (13Z)-eicosenoic acid [cytosol]

2271. MAR09742
   (13Z)-octadecenoic acid [lysosome] -> (13Z)-octadecenoic acid [cytosol]

2272. MAR09743
   (13Z,16Z)-docosadienoic acid [lysosome] -> (13Z,16Z)-docosadienoic acid [cytosol]

2273. MAR09744
   (4Z,7Z,10Z,13Z,16Z)-DPA [lysosome] -> (4Z,7Z,10Z,13Z,16Z)-DPA [cytosol]

2274. MAR09745
   (6Z,9Z)-octadecadienoic acid [lysosome] -> (6Z,9Z)-octadecadienoic acid [cytosol]

2275. MAR09746
   (6Z,9Z,12Z,15Z,18Z)-TPA [lysosome] -> (6Z,9Z,12Z,15Z,18Z)-TPA [cytosol]

2276. MAR09747
   (6Z,9Z,12Z,15Z,18Z,21Z)-THA [lysosome] -> (6Z,9Z,12Z,15Z,18Z,21Z)-THA [cytosol]

2277. MAR09748
   (7Z)-octadecenoic acid [lysosome] -> (7Z)-octadecenoic acid [cytosol]

2278. MAR09749
   (7Z)-tetradecenoic acid [lysosome] -> (7Z)-tetradecenoic acid [cytosol]

2279. MAR09750
   (9E)-tetradecenoic acid [lysosome] -> (9E)-tetradecenoic acid [cytosol]

2280. MAR09751
   (9Z,12Z,15Z,18Z)-TTA [lysosome] -> (9Z,12Z,15Z,18Z)-TTA [cytosol]

2281. MAR09752
   (9Z,12Z,15Z,18Z,21Z)-TPA [lysosome] -> (9Z,12Z,15Z,18Z,21Z)-TPA [cytosol]

2282. MAR09753
   10,13,16,19-docosatetraenoic acid [lysosome] -> 10,13,16,19-docosatetraenoic acid [cytosol]

2283. MAR09754
   10,13,16-docosatriynoic acid [lysosome] -> 10,13,16-docosatriynoic acid [cytosol]

2284. MAR09755
   12,15,18,21-tetracosatetraenoic acid [lysosome] -> 12,15,18,21-tetracosatetraenoic acid [cytosol]

2285. MAR09756
   13,16,19-docosatrienoic acid [lysosome] -> 13,16,19-docosatrienoic acid [cytosol]

2286. MAR09757
   7-palmitoleic acid [lysosome] -> 7-palmitoleic acid [cytosol]

2287. MAR09758
   8,11-eicosadienoic acid [lysosome] -> 8,11-eicosadienoic acid [cytosol]

2288. MAR09759
   9-eicosenoic acid [lysosome] -> 9-eicosenoic acid [cytosol]

2289. MAR09760
   9-heptadecylenic acid [lysosome] -> 9-heptadecylenic acid [cytosol]

2290. MAR09761
   adrenic acid [lysosome] -> adrenic acid [cytosol]

2291. MAR09762
   arachidonate [lysosome] -> arachidonate [cytosol]

2292. MAR09763
   behenic acid [lysosome] -> behenic acid [cytosol]

2293. MAR09764
   cerotic acid [lysosome] -> cerotic acid [cytosol]

2294. MAR09765
   cis-cetoleic acid [lysosome] -> cis-cetoleic acid [cytosol]

2295. MAR09766
   cis-erucic acid [lysosome] -> cis-erucic acid [cytosol]

2296. MAR09767
   cis-gondoic acid [lysosome] -> cis-gondoic acid [cytosol]

2297. MAR09768
   cis-vaccenic acid [lysosome] -> cis-vaccenic acid [cytosol]

2298. MAR09769
   DHA [lysosome] -> DHA [cytosol]

2299. MAR09770
   dihomo-gamma-linolenate [lysosome] -> dihomo-gamma-linolenate [cytosol]

2300. MAR09771
   DPA [lysosome] -> DPA [cytosol]

2301. MAR09772
   eicosanoate [lysosome] -> eicosanoate [cytosol]

2302. MAR09773
   elaidate [lysosome] -> elaidate [cytosol]

2303. MAR09774
   EPA [lysosome] -> EPA [cytosol]

2304. MAR09775
   gamma-linolenate [lysosome] -> gamma-linolenate [cytosol]

2305. MAR09776
   henicosanoic acid [lysosome] -> henicosanoic acid [cytosol]

2306. MAR09777
   lauric acid [lysosome] -> lauric acid [cytosol]

2307. MAR09778
   lignocerate [lysosome] -> lignocerate [cytosol]

2308. MAR09779
   linoleate [lysosome] -> linoleate [cytosol]

2309. MAR09780
   linolenate [lysosome] -> linolenate [cytosol] Closed in the default model.

2310. MAR09781
   margaric acid [lysosome] -> margaric acid [cytosol]

2311. MAR09782
   mead acid [lysosome] -> mead acid [cytosol]

2312. MAR09783
   myristic acid [lysosome] -> myristic acid [cytosol]

2313. MAR09784
   nervonic acid [lysosome] -> nervonic acid [cytosol]

2314. MAR00339
   ATP [cytosol] + H2O [cytosol] + nervonic acid [cytosol] -> ADP [cytosol] + H+ [cytosol] + nervonic acid [extracellular] + Pi [cytosol]
   Genes: ABCA1

2315. MAR00336
   nervonic acid [extracellular] -> nervonic acid [cytosol]
   Genes: SLC27A6 or FABP3 or SLC27A1 or CD36 or SLC27A3 or FABP2 or FABP1 or FABP7 or FABP5 or SLC27A4 or FABP6 or FABP4 or FABP12 or FABP9

2316. MAR08947, EC 6.2.1.-
   Na+ [extracellular] + nervonic acid [extracellular] -> Na+ [cytosol] + nervonic acid [cytosol]
   Genes: SLC27A6 or SLC27A1 or SLC27A3 or SLC27A4 Closed in the default model.

2317. Transport of 15-Tetracosenoate, Diffusion (MAR11581)
   ATP [cytosol] + H2O [cytosol] + nervonic acid [extracellular] -> ADP [cytosol] + H+ [cytosol] + nervonic acid [cytosol] + Pi [cytosol]
   Genes: SLC27A5 or SLC27A6 or SLC27A1 or SLC27A2 or SLC27A3 or SLC27A4
   Evidence: PMID 16868315, 17901542, 16357361, 17495600 Closed in the default model.

2318. MAR09785
   nonadecylic acid [lysosome] -> nonadecylic acid [cytosol]

2319. MAR00281
   ATP [cytosol] + H2O [cytosol] + nonadecylic acid [cytosol] -> ADP [cytosol] + H+ [cytosol] + nonadecylic acid [extracellular] + Pi [cytosol]
   Genes: ABCA1

2320. MAR00278
   nonadecylic acid [extracellular] -> nonadecylic acid [cytosol]
   Genes: SLC27A6 or FABP3 or SLC27A1 or CD36 or SLC27A3 or FABP2 or FABP1 or FABP7 or FABP5 or SLC27A4 or FABP6 or FABP4 or FABP12 or FABP9

2321. MAR09786
   oleate [lysosome] -> oleate [cytosol]

2322. MAR00265
   ATP [cytosol] + H2O [cytosol] + oleate [cytosol] -> ADP [cytosol] + H+ [cytosol] + oleate [extracellular] + Pi [cytosol]
   Genes: ABCA1
   Evidence: PMID 16858612

2323. MAR00262
   oleate [extracellular] -> oleate [cytosol]
   Genes: SLC27A6 or FABP3 or SLC27A1 or CD36 or SLC27A3 or FABP2 or FABP1 or FABP7 or FABP5 or SLC27A4 or FABP6 or FABP4 or FABP12 or FABP9
   Evidence: PMID 12883891, 12856180, 11023036, 1554704, 18021224, 4553030, 793184, 8725559, 8781017, 12739169 Closed in the default model.

2324. MAR08940, EC 6.2.1.-
   Na+ [extracellular] + oleate [extracellular] -> Na+ [cytosol] + oleate [cytosol]
   Genes: SLC27A6 or SLC27A1 or SLC27A3 or SLC27A4 Closed in the default model.

2325. Uptake of Octadecenoate (MAR07156)
   ATP [cytosol] + CoA [cytosol] + oleate [extracellular] -> AMP [cytosol] + oleoyl-CoA [cytosol] + PPi [cytosol]
   Genes: SLC27A4
   Evidence: PMID 10518211, 20086080, 12856180, 26635907

2326. Fatty Acid Intracellular Transport (MAR01562)
   oleoyl-CoA [cytosol] <-> oleoyl-CoA [peroxisome]

2327. Postulated Transport Reaction (MAR02377), EC 2.3.1.86
   oleoyl-CoA [cytosol] -> oleoyl-CoA [mitochondria] Closed in the default model.

2328. MAR09787
   omega-3-arachidonic acid [lysosome] -> omega-3-arachidonic acid [cytosol]

2329. MAR00359
   ATP [cytosol] + H2O [cytosol] + omega-3-arachidonic acid [cytosol] -> ADP [cytosol] + H+ [cytosol] + omega-3-arachidonic acid [extracellular] + Pi [cytosol]
   Genes: ABCA1

2330. MAR00356
   omega-3-arachidonic acid [extracellular] -> omega-3-arachidonic acid [cytosol]
   Genes: SLC27A6 or FABP3 or SLC27A1 or CD36 or SLC27A3 or FABP2 or FABP1 or FABP7 or FABP5 or SLC27A4 or FABP6 or FABP4 or FABP12 or FABP9

2331. MAR09788
   palmitate [lysosome] -> palmitate [cytosol]

2332. MAR09789
   palmitolate [lysosome] -> palmitolate [cytosol]

2333. MAR09790
   pentadecylic acid [lysosome] -> pentadecylic acid [cytosol]

2334. MAR00215
   ATP [cytosol] + H2O [cytosol] + pentadecylic acid [cytosol] -> ADP [cytosol] + H+ [cytosol] + pentadecylic acid [extracellular] + Pi [cytosol]
   Genes: ABCA1

2335. MAR00212
   pentadecylic acid [extracellular] -> pentadecylic acid [cytosol]
   Genes: SLC27A6 or FABP3 or SLC27A1 or CD36 or SLC27A3 or FABP2 or FABP1 or FABP7 or FABP5 or SLC27A4 or FABP6 or FABP4 or FABP12 or FABP9

2336. MAR09791
   physeteric acid [lysosome] -> physeteric acid [cytosol]

2337. MAR00211
   ATP [cytosol] + H2O [cytosol] + physeteric acid [cytosol] -> ADP [cytosol] + H+ [cytosol] + physeteric acid [extracellular] + Pi [cytosol]
   Genes: ABCA1

2338. MAR00208
   physeteric acid [extracellular] -> physeteric acid [cytosol]
   Genes: SLC27A6 or FABP3 or SLC27A1 or CD36 or SLC27A3 or FABP2 or FABP1 or FABP7 or FABP5 or SLC27A4 or FABP6 or FABP4 or FABP12 or FABP9

2339. MAR09792
   stearate [lysosome] -> stearate [cytosol]

2340. MAR00253
   ATP [cytosol] + H2O [cytosol] + stearate [cytosol] -> ADP [cytosol] + H+ [cytosol] + Pi [cytosol] + stearate [extracellular]
   Genes: ABCA1
   Evidence: PMID 16858612

2341. MAR00248
   stearate [extracellular] -> stearate [cytosol]
   Genes: SLC27A6 or FABP3 or SLC27A1 or CD36 or SLC27A3 or FABP2 or FABP1 or FABP7 or FABP5 or SLC27A4 or FABP6 or FABP4 or FABP12 or FABP9
   Evidence: PMID 12883891, 12856180, 11023036, 1554704, 18021224, 4553030, 793184, 8725559, 8781017, 12739169 Closed in the default model.

2342. MAR08941, EC 6.2.1.-
   Na+ [extracellular] + stearate [extracellular] -> Na+ [cytosol] + stearate [cytosol]
   Genes: SLC27A6 or SLC27A1 or SLC27A3 or SLC27A4 Closed in the default model.

2343. Uptake of Octadecanoate (N-C18:0) (MAR08983)
   ATP [cytosol] + CoA [cytosol] + stearate [extracellular] -> AMP [cytosol] + PPi [cytosol] + stearoyl-CoA [cytosol]
   Evidence: PMID 10518211, 20086080, 12856180, 26635907 Closed in the default model.

2344. Fatty Acid Intracellular Transport (MAR01719), EC 2.4.99.7
   stearoyl-CoA [cytosol] <-> stearoyl-CoA [peroxisome]

2345. Transport of Stearoyl Coenzyme A from Cytosol to Peroxisomes (MAR06812)
   ATP [cytosol] + H2O [cytosol] + stearoyl-CoA [cytosol] -> ADP [cytosol] + H+ [cytosol] + Pi [cytosol] + stearoyl-CoA [peroxisome]
   Genes: ABCD1

2346. MAR09793
   stearidonic acid [lysosome] -> stearidonic acid [cytosol]
   Genes: SLC27A5

2347. MAR00355
   ATP [cytosol] + H2O [cytosol] + stearidonic acid [cytosol] -> ADP [cytosol] + H+ [cytosol] + Pi [cytosol] + stearidonic acid [extracellular]
   Genes: ABCA1

2348. MAR00352
   stearidonic acid [extracellular] -> stearidonic acid [cytosol]
   Genes: SLC27A6 or FABP3 or SLC27A1 or CD36 or SLC27A3 or FABP2 or FABP1 or FABP7 or FABP5 or SLC27A4 or FABP6 or FABP4 or FABP12 or FABP9

2349. MAR09794
   tricosanoic acid [lysosome] -> tricosanoic acid [cytosol]

2350. MAR00329
   ATP [cytosol] + H2O [cytosol] + tricosanoic acid [cytosol] -> ADP [cytosol] + H+ [cytosol] + Pi [cytosol] + tricosanoic acid [extracellular]
   Genes: ABCA1

2351. MAR00326
   tricosanoic acid [extracellular] -> tricosanoic acid [cytosol]
   Genes: SLC27A6 or FABP3 or SLC27A1 or CD36 or SLC27A3 or FABP2 or FABP1 or FABP7 or FABP5 or SLC27A4 or FABP6 or FABP4 or FABP12 or FABP9

2352. MAR09795
   tridecylic acid [lysosome] -> tridecylic acid [cytosol]

2353. MAR00194
   ATP [cytosol] + H2O [cytosol] + tridecylic acid [cytosol] -> ADP [cytosol] + H+ [cytosol] + Pi [cytosol] + tridecylic acid [extracellular]
   Genes: ABCA1

2354. MAR00191
   tridecylic acid [extracellular] -> tridecylic acid [cytosol]
   Genes: SLC27A6 or FABP3 or SLC27A1 or CD36 or SLC27A3 or FABP2 or FABP1 or FABP7 or FABP5 or SLC27A4 or FABP6 or FABP4 or FABP12 or FABP9

2355. MAR09796
   ximenic acid [lysosome] -> ximenic acid [cytosol]

2356. MAR00347
   ATP [cytosol] + H2O [cytosol] + ximenic acid [cytosol] -> ADP [cytosol] + H+ [cytosol] + Pi [cytosol] + ximenic acid [extracellular]
   Genes: ABCA1

2357. MAR00344
   ximenic acid [extracellular] -> ximenic acid [cytosol]
   Genes: SLC27A6 or FABP3 or SLC27A1 or CD36 or SLC27A3 or FABP2 or FABP1 or FABP7 or FABP5 or SLC27A4 or FABP6 or FABP4 or FABP12 or FABP9

2358. MAR00731
   ceramide pool [cytosol] -> ceramide pool [Golgi apparatus]
   Genes: CERT1

2359. MAR00732
   CoA [cytosol] <-> CoA [Golgi apparatus]

2360. MAR00918
   UDP-galactose [cytosol] + UMP [Golgi apparatus] <-> UDP-galactose [Golgi apparatus] + UMP [cytosol]
   Genes: SLC35A3 or SLC35D2 or SLC35B4 or SLC35D2-HSD17B3

2361. MAR07715
   UMP [cytosol] <-> UMP [lysosome]

2362. MAR07204
   UDP-glucuronate [cytosol] + UMP [Golgi apparatus] <-> UDP-glucuronate [Golgi apparatus] + UMP [cytosol]

2363. MAR07433
   UDP-N-acetyl-D-galactosamine [cytosol] + UMP [Golgi apparatus] <-> UDP-N-acetyl-D-galactosamine [Golgi apparatus] + UMP [cytosol]
   Genes: SLC35A2

2364. MAR07434
   UDP-N-acetylglucosamine [cytosol] + UMP [Golgi apparatus] <-> UDP-N-acetylglucosamine [Golgi apparatus] + UMP [cytosol]
   Genes: SLC35D2 or SLC35D2-HSD17B3

2365. MAR04879
   UDP-glucose [cytosol] + UMP [endoplasmic reticulum] <-> UDP-glucose [endoplasmic reticulum] + UMP [cytosol]
   Evidence: PMID 9759482

2366. MAR04880
   UDP-glucuronate [cytosol] + UMP [endoplasmic reticulum] <-> UDP-glucuronate [endoplasmic reticulum] + UMP [cytosol]
   Genes: SLC35D1
   Evidence: PMID 9759482

2367. MAR08859
   UMP [cytosol] -> UMP [endoplasmic reticulum] Closed in the default model.

2368. MAR04881
   UDP-N-acetylglucosamine [cytosol] + UMP [endoplasmic reticulum] -> UDP-N-acetylglucosamine [endoplasmic reticulum] + UMP [cytosol]
   Genes: SLC35D2 or SLC35D2-HSD17B3
   Evidence: PMID 12759756, 17466261, 9759482

2369. MAR06385
   UDP-galactose [cytosol] + UMP [endoplasmic reticulum] -> UDP-galactose [endoplasmic reticulum] + UMP [cytosol]
   Genes: SLC35A2
   Evidence: PMID 12759756

2370. MAR04892
   H2O [cytosol] <-> H2O [Golgi apparatus]

2371. MAR04955
   disialyl-T antigen [Golgi apparatus] -> disialyl-T antigen [cytosol] Closed in the default model.

2372. MAR07173
   disialyl-T antigen [cytosol] -> disialyl-T antigen [extracellular] Closed in the default model.

2373. MAR07201
   Xyl-L-Ser-[protein] [endoplasmic reticulum] -> Xyl-L-Ser-[protein] [Golgi apparatus]

2374. MAR07431
   [protein]-L-serine [cytosol] -> [protein]-L-serine [Golgi apparatus] Closed in the default model.

2375. MAR07437
   sialyl-Tn antigen [Golgi apparatus] -> sialyl-Tn antigen [cytosol] Closed in the default model.

2376. MAR07184
   sialyl-Tn antigen [cytosol] -> sialyl-Tn antigen [extracellular] Closed in the default model.

2377. MAR07693
   CMP [Golgi apparatus] + CMP-N-acetylneuraminate [cytosol] <-> CMP [cytosol] + CMP-N-acetylneuraminate [Golgi apparatus]
   Genes: SLC35A1

2378. MAR07740
   PAPS [cytosol] <-> PAPS [Golgi apparatus]
   Genes: SLC35B2

2379. MAR07743
   GDP [cytosol] + H+ [cytosol] <-> GDP [Golgi apparatus] + H+ [Golgi apparatus]
   Genes: KPNA6 or XPO7 or XPO6

2380. MAR07793
   H+ [cytosol] -> H+ [Golgi apparatus] Closed in the default model.

2381. MAR08084
   cGMP [cytosol] -> cGMP [Golgi apparatus] Closed in the default model.

2382. MAR08086
   cAMP [cytosol] -> cAMP [Golgi apparatus] Closed in the default model.

2383. MAR08153
   gal-glcnac-gal-globoside [cytosol] -> gal-glcnac-gal-globoside [Golgi apparatus] Closed in the default model.

2384. MAR08157
   sialyl(1,3)-sialyl(2,6)-galactosylgloboside [cytosol] <-> sialyl(1,3)-sialyl(2,6)-galactosylgloboside [Golgi apparatus]

2385. MAR08160
   sialyl(2,3)-sialyl(2,6)-galactosylgloboside [cytosol] <-> sialyl(2,3)-sialyl(2,6)-galactosylgloboside [Golgi apparatus]

2386. MAR08163
   disialylgalactosylgloboside [cytosol] <-> disialylgalactosylgloboside [Golgi apparatus]

2387. MAR08195
   beta-GalNAc-globoside [cytosol] -> beta-GalNAc-globoside [Golgi apparatus] Closed in the default model.

2388. MAR08199
   alpha-GalNAc-globoside [cytosol] <-> alpha-GalNAc-globoside [Golgi apparatus]

2389. MAR08205
   D-galactosyl-N-acylsphingosine [cytosol] -> D-galactosyl-N-acylsphingosine [Golgi apparatus] Closed in the default model.

2390. MAR08207
   sulfatide galactocerebroside [cytosol] <-> sulfatide galactocerebroside [Golgi apparatus]

2391. MAR08213
   digalactosylceramidesulfate [cytosol] -> digalactosylceramidesulfate [Golgi apparatus] Closed in the default model.

2392. MAR08215
   digalactosylceramide [cytosol] -> digalactosylceramide [Golgi apparatus] Closed in the default model.

2393. MAR08222
   fucosyl-galactosylgloboside [cytosol] -> fucosyl-galactosylgloboside [Golgi apparatus] Closed in the default model.

2394. MAR08230
   9-O-acetylated-GD3 [cytosol] <-> 9-O-acetylated-GD3 [Golgi apparatus]

2395. MAR08232
   9-O-acetylated-GT3 [cytosol] <-> 9-O-acetylated-GT3 [Golgi apparatus]

2396. MAR08241
   SM pool [cytosol] -> SM pool [Golgi apparatus] Closed in the default model.

2397. Vesicle Transport of Sphingomyelin from Golgi to Extracellular (MAR12084)
   SM pool [Golgi apparatus] -> SM pool [extracellular] Closed in the default model.

2398. Endocytosis of Sphingomyelin (MAR12085)
   ATP [lysosome] + H2O [lysosome] + SM pool [extracellular] -> ADP [lysosome] + H+ [lysosome] + Pi [lysosome] + SM pool [lysosome] Closed in the default model.

2399. MAR08252
   galgalgalthcrm heparan sulfate [cytosol] -> galgalgalthcrm heparan sulfate [Golgi apparatus] Closed in the default model.

2400. MAR08265
   fucacgalfucgalacglcgalgluside heparan sulfate [cytosol] -> fucacgalfucgalacglcgalgluside heparan sulfate [Golgi apparatus] Closed in the default model.

2401. MAR08269
   fucgalfucgalacglcgalgluside heparan sulfate [cytosol] -> fucgalfucgalacglcgalgluside heparan sulfate [Golgi apparatus] Closed in the default model.

2402. MAR08272
   glycolipid [cytosol] -> glycolipid [Golgi apparatus] Closed in the default model.

2403. MAR08282
   galfuc12gal14acglcgalgluside heparan sulfate [cytosol] -> galfuc12gal14acglcgalgluside heparan sulfate [Golgi apparatus] Closed in the default model.

2404. MAR08289
   type III A glycolipid [cytosol] -> type III A glycolipid [Golgi apparatus] Closed in the default model.

2405. MAR08296
   type IIIAb [cytosol] -> type IIIAb [Golgi apparatus] Closed in the default model.

2406. MAR08299
   galfucgalacglcgal14acglcgalgluside heparan sulfate [cytosol] -> galfucgalacglcgal14acglcgalgluside heparan sulfate [Golgi apparatus] Closed in the default model.

2407. Blood Group Intracellular Transport (MAR01340), EC 3.2.1.23
   galfucgalacglcgal14acglcgalgluside heparan sulfate [Golgi apparatus] -> G00083 [cytosol] Closed in the default model.

2408. MAR09646
   G00083 [cytosol] -> G00083 [extracellular] Closed in the default model.

2409. MAR08303
   galgalfucfucgalacglcgalacglcgal14acglcgalgluside heparan sulfate [cytosol] -> galgalfucfucgalacglcgalacglcgal14acglcgalgluside heparan sulfate [Golgi apparatus] Closed in the default model.

2410. MAR08310
   fucfucfucgalacglc13galacglcgal14acglcgalgluside heparan sulfate [cytosol] <-> fucfucfucgalacglc13galacglcgal14acglcgalgluside heparan sulfate [Golgi apparatus]

2411. MAR08312
   fucfuc132galacglcgal14acglcgalgluside heparan sulfate [cytosol] -> fucfuc132galacglcgal14acglcgalgluside heparan sulfate [Golgi apparatus] Closed in the default model.

2412. MAR08314
   fucfucfucgalacglcgal14acglcgalgluside heparan sulfate [cytosol] -> fucfucfucgalacglcgal14acglcgalgluside heparan sulfate [Golgi apparatus] Closed in the default model.

2413. MAR08320
   IV3Neu5Ac,III4Fuc-Lc4Cer [cytosol] -> IV3Neu5Ac,III4Fuc-Lc4Cer [Golgi apparatus] Closed in the default model.

2414. MAR08323
   lacto-N-fucopentaosyl-III-ceramide [cytosol] -> lacto-N-fucopentaosyl-III-ceramide [Golgi apparatus] Closed in the default model.

2415. MAR08328
   3,8-LD1 [cytosol] -> 3,8-LD1 [Golgi apparatus] Closed in the default model.

2416. MAR08335
   III3Fuc-nLc6Cer [cytosol] -> III3Fuc-nLc6Cer [Golgi apparatus] Closed in the default model.

2417. MAR08338
   VI3NeuAc-nLc6Cer [cytosol] -> VI3NeuAc-nLc6Cer [Golgi apparatus] Closed in the default model.

2418. MAR08793
   PAP [Golgi apparatus] -> PAP [cytosol]

2419. MAR08834
   Pi [Golgi apparatus] -> Pi [cytosol]

2420. MAR08874
   IV3NeuAc,III3Fuc-nLc4Cer [cytosol] -> IV3NeuAc,III3Fuc-nLc4Cer [Golgi apparatus] Closed in the default model.